One subsystem of filtered-Reactions.tbl (DriesClose/Validation-PaRMMoSaHN), a genome-scale metabolic model of an organism or community that the file does not name: 18 reactions and 2 genes.

- H2O + O2 + Tryptamine → H2O2 + NH3 + Indoleacetaldehyde in the cytosol. Tryptamine:oxygen oxidoreductase(deaminating)(flavin-containing) (EC 1.4.3.4, 1.4.3.9), encoded by BCPNCO_11130 or BCPNCO_11895.
- H2O + O2 + Tyramine → H2O2 + NH3 + 4-Hydroxyphenylacetaldehyde in the cytosol. Tyramine:oxygen oxidoreductase(deaminating)(flavin-containing) (EC 1.4.3.4, 1.4.3.9), encoded by BCPNCO_11130 or BCPNCO_11895.
- H2O + O2 + Aminoacetone → H2O2 + NH3 + 2-Oxopropanal in the cytosol. Aminoacetone:oxygen oxidoreductase(deaminating)(flavin-containing) (EC 1.4.3.4, 1.4.3.9), encoded by BCPNCO_11130 or BCPNCO_11895.
- H2O + O2 + Arterenol → H2O2 + NH3 + 3,4-Dihydroxymandelaldehyde in the cytosol. 4-[(1R)-2-Amino-1-hydroxyethyl]-1,2-benzenediol:oxygen oxidoreductase(deaminating)(flavin-containing) (EC 1.4.3.4, 1.4.3.9), encoded by BCPNCO_11130 or BCPNCO_11895.
- H2O + O2 + Phenethylamine → H2O2 + NH3 + alpha-Tolualdehyde in the cytosol. Phenethylamine:oxygen oxidoreductase (deaminating) (EC 1.4.3.4, 1.4.3.9), encoded by BCPNCO_11130 or BCPNCO_11895.
- H2O + O2 + Serotonin → H2O2 + NH3 + 5-Hydroxyindoleacetaldehyde in the cytosol. 5-Hydroxytryptamine:oxygen oxidoreductase(deaminating)(flavin-containing) (EC 1.4.3.4, 1.4.3.9), encoded by BCPNCO_11130 or BCPNCO_11895.
- H2O + O2 + L-Adrenaline → H2O2 + 3,4-Dihydroxymandelaldehyde + Methanamine in the cytosol. 4-[(1R)-1-Hydroxy-2-(methylamino)ethyl]-1,2-benzenediol:oxygen oxidoreductase(deaminating)(flavin-containing) (EC 1.4.3.4, 1.4.3.9), encoded by BCPNCO_11130 or BCPNCO_11895.
- H2O + O2 + N-Acetylputrescine → H2O2 + NH3 + N4-Acetylaminobutanal in the cytosol. N-Acetylputrescine:oxygen oxidoreductase(deaminating)(flavin-containing) (EC 1.4.3.4, 1.4.3.9), encoded by BCPNCO_11130 or BCPNCO_11895.
- H2O + O2 + Dopamine → H2O2 + NH3 + Protocatechuatealdehyde in the cytosol. 4-(2-Aminoethyl)-1,2-benzenediol:oxygen oxidoreductase(deaminating)(flavin-containing) (EC 1.4.3.4, 1.4.3.9), encoded by BCPNCO_11130 or BCPNCO_11895.
- H2O + O2 + 3-Methylhistamine → H2O2 + NH3 + Methylimidazoleacetaldehyde in the cytosol. N-Methylhistamine:oxygen oxidoreductase (deaminating) (copper-containing) (EC 1.4.3.4, 1.4.3.9), encoded by BCPNCO_11130 or BCPNCO_11895.
- H2O + O2 + 3-Methoxytyramine → H2O2 + NH3 + 3-Methoxy-4-hydroxyphenylacetaldehyde in the cytosol. 3-Methoxytyramine:oxygen oxidoreductase (deaminating) (copper-containing) (EC 1.4.3.4, 1.4.3.9), encoded by BCPNCO_11130 or BCPNCO_11895.
- H2O + O2 + L-Normetanephrine → H2O2 + NH3 + 3-Methoxy-4-hydroxyphenylglycolaldehyde in the cytosol. L-Normetanephrine:oxygen oxidoreductase (deaminating) (copper-containing) (EC 1.4.3.4, 1.4.3.9), encoded by BCPNCO_11130 or BCPNCO_11895.
- H2O + O2 + L-Metanephrine → H2O2 + Methanamine + 3-Methoxy-4-hydroxyphenylglycolaldehyde in the cytosol. L-Metanephrine:oxygen oxidoreductase (deaminating) (flavin-containing) (EC 1.4.3.4, 1.4.3.9), encoded by BCPNCO_11130 or BCPNCO_11895.
- O2 + 3-Hydroxykynurenamine → H2O2 + NH3 + Quinoline-4,8-diol in the cytosol. 3-Hydroxykynurenamine:oxygen oxidoreductase(deaminating)(flavin-containing) (EC 1.4.3.4, 1.4.3.9), encoded by BCPNCO_11130 or BCPNCO_11895.
- O2 + 5-Hydroxykynurenamine → H2O2 + NH3 + Quinoline-4,6-diol in the cytosol. 5-Hydroxykynurenamine:oxygen oxidoreductase(deaminating)(flavin-containing) (EC 1.4.3.4, 1.4.3.9), encoded by BCPNCO_11130 or BCPNCO_11895.
- H2O + O2 + Didemethylcitalopram → H2O2 + NH3 + Citalopram aldehyde in the cytosol. didemethylcitalopram:oxygen oxidoreductase(deaminating)(flavin-containing) (EC 1.4.3.4, 1.4.3.9), encoded by BCPNCO_11130 or BCPNCO_11895.
- H2O + O2 + Citalopram → H2O2 + Citalopram aldehyde + (CH3)2NH in the cytosol. Citalopram:oxygen oxidoreductase(deaminating)(flavin-containing) (EC 1.4.3.4, 1.4.3.9), encoded by BCPNCO_11130 or BCPNCO_11895.
- H2O + O2 + Demethylcitalopram → H2O2 + Methanamine + Citalopram aldehyde in the cytosol. Demethylcitalopram:oxygen oxidoreductase(deaminating)(flavin-containing) (EC 1.4.3.4, 1.4.3.9), encoded by BCPNCO_11130 or BCPNCO_11895.

Subsystem: melatonin degradation II